A KEGG organism pathway
Organism: Diospyros lotus (date-plum) (Eukaryotes > Plants > Eudicots > Ebony family)
The steps and any description are KEGG's general ones. This genome's genes are matched to them by orthology.
Only part of this genome's gene assignments is listed here.

Reaction sequence 1 (genes listed for only part of it):
(1) Palmitoyl-CoA => trans-Hexadec-2-enoyl-CoA. Palmitoyl-CoA + FAD <=> trans-Hexadec-2-enoyl-CoA + FADH2 (R01279, EC 1.3.3.6, 1.3.8.7). Catalysed by acyl-CoA oxidase: 127803395, 127811546; acyl-CoA dehydrogenase: 127811425.
(2) trans-Hexadec-2-enoyl-CoA <=> (S)-3-Hydroxyhexadecanoyl-CoA. (S)-3-Hydroxyhexadecanoyl-CoA <=> trans-Hexadec-2-enoyl-CoA + H2O (R04738, EC 4.2.1.17). Catalysed by enoyl-CoA hydratase: 127812309.
(3) (S)-3-Hydroxyhexadecanoyl-CoA <=> 3-Oxopalmitoyl-CoA. Reaction R04737.
(4) 3-Oxopalmitoyl-CoA <=> Tetradecanoyl-CoA + Acetyl-CoA. Tetradecanoyl-CoA + Acetyl-CoA <=> CoA + 3-Oxopalmitoyl-CoA (R03991, EC 2.3.1.16). Catalysed by acetyl-CoA acyltransferase 1: 127800106.
(5) Tetradecanoyl-CoA => trans-Tetradec-2-enoyl-CoA. Tetradecanoyl-CoA + FAD <=> trans-Tetradec-2-enoyl-CoA + FADH2 (R03990, EC 1.3.3.6, 1.3.8.7). Catalysed by acyl-CoA oxidase: 127803395, 127811546; acyl-CoA dehydrogenase: 127811425.
(6) trans-Tetradec-2-enoyl-CoA <=> (S)-3-Hydroxytetradecanoyl-CoA. (S)-3-Hydroxytetradecanoyl-CoA <=> trans-Tetradec-2-enoyl-CoA + H2O (R04740, EC 4.2.1.17). Catalysed by enoyl-CoA hydratase: 127812309.
(7) (S)-3-Hydroxytetradecanoyl-CoA <=> 3-Oxotetradecanoyl-CoA. Reaction R04739.
(8) 3-Oxotetradecanoyl-CoA <=> Lauroyl-CoA + Acetyl-CoA. Lauroyl-CoA + Acetyl-CoA <=> CoA + 3-Oxotetradecanoyl-CoA (R03858, EC 2.3.1.16). Catalysed by acetyl-CoA acyltransferase 1: 127800106.
(9) Lauroyl-CoA => 2-trans-Dodecenoyl-CoA. Lauroyl-CoA + FAD <=> 2-trans-Dodecenoyl-CoA + FADH2 (R03857, EC 1.3.3.6, 1.3.8.7). Catalysed by acyl-CoA oxidase: 127803395, 127811546; acyl-CoA dehydrogenase: 127811425.
(10) 2-trans-Dodecenoyl-CoA <=> (S)-3-Hydroxydodecanoyl-CoA. (S)-3-Hydroxydodecanoyl-CoA <=> 2-trans-Dodecenoyl-CoA + H2O (R04170, EC 4.2.1.17). Catalysed by enoyl-CoA hydratase: 127812309.
(11) (S)-3-Hydroxydodecanoyl-CoA <=> 3-Oxododecanoyl-CoA. Reaction R04741.
(12) 3-Oxododecanoyl-CoA <=> Decanoyl-CoA + Acetyl-CoA. Decanoyl-CoA + Acetyl-CoA <=> CoA + 3-Oxododecanoyl-CoA (R04742, EC 2.3.1.16). Catalysed by acetyl-CoA acyltransferase 1: 127800106.
(13) Decanoyl-CoA => trans-Dec-2-enoyl-CoA. Decanoyl-CoA + FAD <=> trans-Dec-2-enoyl-CoA + FADH2 (R04754, EC 1.3.3.6, 1.3.8.7). Catalysed by acyl-CoA oxidase: 127803395, 127811546; acyl-CoA dehydrogenase: 127811425.
(14) trans-Dec-2-enoyl-CoA <=> (S)-Hydroxydecanoyl-CoA. (S)-Hydroxydecanoyl-CoA <=> trans-Dec-2-enoyl-CoA + H2O (R04744, EC 4.2.1.17). Catalysed by enoyl-CoA hydratase: 127812309.
(15) (S)-Hydroxydecanoyl-CoA <=> 3-Oxodecanoyl-CoA. Reaction R04743.
(16) 3-Oxodecanoyl-CoA <=> Octanoyl-CoA + Acetyl-CoA. Octanoyl-CoA + Acetyl-CoA <=> CoA + 3-Oxodecanoyl-CoA (R03778, EC 2.3.1.16). Catalysed by acetyl-CoA acyltransferase 1: 127800106.
(17) Octanoyl-CoA => trans-Oct-2-enoyl-CoA. Octanoyl-CoA + FAD <=> trans-Oct-2-enoyl-CoA + FADH2 (R03777, EC 1.3.3.6, 1.3.8.7). Catalysed by acyl-CoA oxidase: 127803395, 127811546; acyl-CoA dehydrogenase: 127811425.
(18) trans-Oct-2-enoyl-CoA <=> (S)-3-Hydroxyoctanoyl-CoA. (S)-3-Hydroxyoctanoyl-CoA <=> trans-Oct-2-enoyl-CoA + H2O (R04746, EC 4.2.1.17). Catalysed by enoyl-CoA hydratase: 127812309.
(19) (S)-3-Hydroxyoctanoyl-CoA <=> 3-Oxooctanoyl-CoA. Reaction R04745.
(20) 3-Oxooctanoyl-CoA <=> Hexanoyl-CoA + Acetyl-CoA. Hexanoyl-CoA + Acetyl-CoA <=> CoA + 3-Oxooctanoyl-CoA (R04747, EC 2.3.1.16). Catalysed by acetyl-CoA acyltransferase 1: 127800106.
(21) Hexanoyl-CoA => trans-Hex-2-enoyl-CoA. Hexanoyl-CoA + FAD <=> trans-Hex-2-enoyl-CoA + FADH2 (R04751, EC 1.3.3.6, 1.3.8.7). Catalysed by acyl-CoA oxidase: 127803395, 127811546; acyl-CoA dehydrogenase: 127811425.
(22) trans-Hex-2-enoyl-CoA <=> (S)-Hydroxyhexanoyl-CoA. (S)-Hydroxyhexanoyl-CoA <=> trans-Hex-2-enoyl-CoA + H2O (R04749, EC 4.2.1.17). Catalysed by enoyl-CoA hydratase: 127812309.
(23) (S)-Hydroxyhexanoyl-CoA <=> 3-Oxohexanoyl-CoA. Reaction R04748.
(24) 3-Oxohexanoyl-CoA <=> Butanoyl-CoA + Acetyl-CoA. Acetyl-CoA + Butanoyl-CoA <=> CoA + 3-Oxohexanoyl-CoA (R01177, EC 2.3.1.16). Catalysed by acetyl-CoA acyltransferase 1: 127800106.
(25) Butanoyl-CoA <=> Crotonoyl-CoA. Butanoyl-CoA + FAD <=> FADH2 + Crotonoyl-CoA (R01175, EC 1.3.3.6, 1.3.8.7). Catalysed by acyl-CoA oxidase: 127803395, 127811546; acyl-CoA dehydrogenase: 127811425.
(26) Crotonoyl-CoA <=> (S)-3-Hydroxybutanoyl-CoA. (S)-3-Hydroxybutanoyl-CoA <=> Crotonoyl-CoA + H2O (R03026, EC 4.2.1.17). Catalysed by enoyl-CoA hydratase: 127812309.
(27) (S)-3-Hydroxybutanoyl-CoA <=> Acetoacetyl-CoA. Reaction R01975.
(28) Acetoacetyl-CoA <=> Acetyl-CoA. 2 Acetyl-CoA <=> CoA + Acetoacetyl-CoA (R00238, EC 2.3.1.16). Catalysed by acetyl-CoA acyltransferase 1: 127800106.

Reaction sequence 2 (genes listed for only part of it):
(1) Acetyl-[acyl-carrier protein] + Malonyl-[acyl-carrier protein] => Acetoacetyl-[acp]. Reaction R04355.
(2) Acetoacetyl-[acp] => (3R)-3-Hydroxybutanoyl-[acyl-carrier protein]. (3R)-3-Hydroxybutanoyl-[acyl-carrier protein] + NADP+ <=> Acetoacetyl-[acp] + NADPH + H+ (R04533, EC 1.1.1.100). Catalysed by 3-oxoacyl-[acyl-carrier protein] reductase: 127789745.
(3) (3R)-3-Hydroxybutanoyl-[acyl-carrier protein] => But-2-enoyl-[acyl-carrier protein]. Reaction R04428.
(4) But-2-enoyl-[acyl-carrier protein] => Butyryl-[acp]. Butyryl-[acp] + NADP+ <=> But-2-enoyl-[acyl-carrier protein] + NADPH + H+ (R04430, EC 1.3.1.-). Catalysed by mitochondrial enoyl-[acyl-carrier protein] reductase / trans-2-enoyl-CoA reductase: 127800151.
(5) Butyryl-[acp] + Malonyl-[acyl-carrier protein] => 3-Oxohexanoyl-[acp]. Reaction R04952.
(6) 3-Oxohexanoyl-[acp] => (3R)-3-Hydroxyhexanoyl-[acyl-carrier protein]. (3R)-3-Hydroxyhexanoyl-[acyl-carrier protein] + NADP+ <=> 3-Oxohexanoyl-[acp] + NADPH + H+ (R04953, EC 1.1.1.100). Catalysed by 3-oxoacyl-[acyl-carrier protein] reductase: 127789745.
(7) (3R)-3-Hydroxyhexanoyl-[acyl-carrier protein] => trans-Hex-2-enoyl-[acp]. Reaction R04954.
(8) trans-Hex-2-enoyl-[acp] => Hexanoyl-[acp]. Hexanoyl-[acp] + NADP+ <=> trans-Hex-2-enoyl-[acp] + NADPH + H+ (R04956, EC 1.3.1.-). Catalysed by mitochondrial enoyl-[acyl-carrier protein] reductase / trans-2-enoyl-CoA reductase: 127800151.
(9) Hexanoyl-[acp] + Malonyl-[acyl-carrier protein] => 3-Oxooctanoyl-[acp]. Reaction R04957.
(10) 3-Oxooctanoyl-[acp] => (3R)-3-Hydroxyoctanoyl-[acyl-carrier protein]. (3R)-3-Hydroxyoctanoyl-[acyl-carrier protein] + NADP+ <=> 3-Oxooctanoyl-[acp] + NADPH + H+ (R04536, EC 1.1.1.100). Catalysed by 3-oxoacyl-[acyl-carrier protein] reductase: 127789745.
(11) (3R)-3-Hydroxyoctanoyl-[acyl-carrier protein] => trans-Oct-2-enoyl-[acp]. Reaction R04537.
(12) trans-Oct-2-enoyl-[acp] => Octanoyl-[acp]. Octanoyl-[acp] + NADP+ <=> trans-Oct-2-enoyl-[acp] + NADPH + H+ (R04959, EC 1.3.1.-). Catalysed by mitochondrial enoyl-[acyl-carrier protein] reductase / trans-2-enoyl-CoA reductase: 127800151.
(13) Octanoyl-[acp] + Malonyl-[acyl-carrier protein] => 3-Oxodecanoyl-[acp]. Reaction R04960.
(14) 3-Oxodecanoyl-[acp] => (3R)-3-Hydroxydecanoyl-[acyl-carrier protein]. (3R)-3-Hydroxydecanoyl-[acyl-carrier protein] + NADP+ <=> 3-Oxodecanoyl-[acp] + NADPH (R04534, EC 1.1.1.100). Catalysed by 3-oxoacyl-[acyl-carrier protein] reductase: 127789745.
(15) (3R)-3-Hydroxydecanoyl-[acyl-carrier protein] => trans-Dec-2-enoyl-[acp]. Reaction R04535.
(16) trans-Dec-2-enoyl-[acp] => Decanoyl-[acp]. Decanoyl-[acp] + NADP+ <=> trans-Dec-2-enoyl-[acp] + NADPH + H+ (R04962, EC 1.3.1.-). Catalysed by mitochondrial enoyl-[acyl-carrier protein] reductase / trans-2-enoyl-CoA reductase: 127800151.
(17) Decanoyl-[acp] + Malonyl-[acyl-carrier protein] => 3-Oxododecanoyl-[acp]. Reaction R04963.
(18) 3-Oxododecanoyl-[acp] => (3R)-3-Hydroxydodecanoyl-[acyl-carrier protein]. (3R)-3-Hydroxydodecanoyl-[acyl-carrier protein] + NADP+ <=> 3-Oxododecanoyl-[acp] + NADPH + H+ (R04964, EC 1.1.1.100). Catalysed by 3-oxoacyl-[acyl-carrier protein] reductase: 127789745.
(19) (3R)-3-Hydroxydodecanoyl-[acyl-carrier protein] => trans-Dodec-2-enoyl-[acp]. Reaction R04965.
(20) trans-Dodec-2-enoyl-[acp] => Dodecanoyl-[acyl-carrier protein]. Dodecanoyl-[acyl-carrier protein] + NADP+ <=> trans-Dodec-2-enoyl-[acp] + NADPH + H+ (R04725, EC 1.3.1.-). Catalysed by mitochondrial enoyl-[acyl-carrier protein] reductase / trans-2-enoyl-CoA reductase: 127800151.
(21) Dodecanoyl-[acyl-carrier protein] + Malonyl-[acyl-carrier protein] => 3-Oxotetradecanoyl-[acp]. Reaction R04726.
(22) 3-Oxotetradecanoyl-[acp] => (3R)-3-Hydroxytetradecanoyl-[acyl-carrier protein]. (3R)-3-Hydroxytetradecanoyl-[acyl-carrier protein] + NADP+ <=> 3-Oxotetradecanoyl-[acp] + NADPH + H+ (R04566, EC 1.1.1.100). Catalysed by 3-oxoacyl-[acyl-carrier protein] reductase: 127789745.
(23) (3R)-3-Hydroxytetradecanoyl-[acyl-carrier protein] => trans-Tetradec-2-enoyl-[acp]. Reaction R04568.
(24) trans-Tetradec-2-enoyl-[acp] => Tetradecanoyl-[acp]. Tetradecanoyl-[acp] + NADP+ <=> trans-Tetradec-2-enoyl-[acp] + NADPH + H+ (R04967, EC 1.3.1.-). Catalysed by mitochondrial enoyl-[acyl-carrier protein] reductase / trans-2-enoyl-CoA reductase: 127800151.
(25) Tetradecanoyl-[acp] + Malonyl-[acyl-carrier protein] => 3-Oxohexadecanoyl-[acp]. Reaction R04968.
(26) 3-Oxohexadecanoyl-[acp] => (3R)-3-Hydroxypalmitoyl-[acyl-carrier protein]. (3R)-3-Hydroxypalmitoyl-[acyl-carrier protein] + NADP+ <=> 3-Oxohexadecanoyl-[acp] + NADPH + H+ (R04543, EC 1.1.1.100). Catalysed by 3-oxoacyl-[acyl-carrier protein] reductase: 127789745.
(27) (3R)-3-Hydroxypalmitoyl-[acyl-carrier protein] => trans-Hexadec-2-enoyl-[acp]. Reaction R04544.
(28) trans-Hexadec-2-enoyl-[acp] => Hexadecanoyl-[acp]. Hexadecanoyl-[acp] + NADP+ <=> trans-Hexadec-2-enoyl-[acp] + NADPH + H+ (R04970, EC 1.3.1.-). Catalysed by mitochondrial enoyl-[acyl-carrier protein] reductase / trans-2-enoyl-CoA reductase: 127800151.

Reaction sequence 3 (genes listed for only part of it):
(1) (6Z,9Z,12Z,15Z,18Z,21Z)-Tetracosahexaenoyl-CoA => (2E,6Z,9Z,12Z,15Z,18Z,21Z)-Tetracosaheptaenoyl-CoA. (6Z,9Z,12Z,15Z,18Z,21Z)-Tetracosahexaenoyl-CoA + Oxygen <=> (2E,6Z,9Z,12Z,15Z,18Z,21Z)-Tetracosaheptaenoyl-CoA + Hydrogen peroxide (R07934, EC 1.3.3.6). Catalysed by acyl-CoA oxidase: 127803395, 127811546.
(2) (2E,6Z,9Z,12Z,15Z,18Z,21Z)-Tetracosaheptaenoyl-CoA => (3R,6Z,9Z,12Z,15Z,18Z,21Z)-3-Hydroxytetracosahexaenoyl-CoA. Reaction R07935.
(3) (3R,6Z,9Z,12Z,15Z,18Z,21Z)-3-Hydroxytetracosahexaenoyl-CoA => (6Z,9Z,12Z,15Z,18Z,21Z)-3-Oxotetracosahexaenoyl-CoA. Reaction R07936.
(4) (6Z,9Z,12Z,15Z,18Z,21Z)-3-Oxotetracosahexaenoyl-CoA => (4Z,7Z,10Z,13Z,16Z,19Z)-Docosahexaenoyl-CoA. (4Z,7Z,10Z,13Z,16Z,19Z)-Docosahexaenoyl-CoA + Acetyl-CoA <=> CoA + (6Z,9Z,12Z,15Z,18Z,21Z)-3-Oxotetracosahexaenoyl-CoA (R07937, EC 2.3.1.16). Catalysed by acetyl-CoA acyltransferase 1: 127800106.
(5) New starting compound: (6Z,9Z,12Z,15Z,18Z)-Tetracosapentaenoyl-CoA => (2E,6Z,9Z,12Z,15Z,18Z)-Tetracosahexaenoyl-CoA. (6Z,9Z,12Z,15Z,18Z)-Tetracosapentaenoyl-CoA + Oxygen <=> (2E,6Z,9Z,12Z,15Z,18Z)-Tetracosahexaenoyl-CoA + Hydrogen peroxide (R07950, EC 1.3.3.6). Catalysed by acyl-CoA oxidase: 127803395, 127811546.
(6) (2E,6Z,9Z,12Z,15Z,18Z)-Tetracosahexaenoyl-CoA => (3R,6Z,9Z,12Z,15Z,18Z)-3-Hydroxytetracosapentaenoyl-CoA. Reaction R07951.
(7) (3R,6Z,9Z,12Z,15Z,18Z)-3-Hydroxytetracosapentaenoyl-CoA => (6Z,9Z,12Z,15Z,18Z)-3-Oxotetracosapentaenoyl-CoA. Reaction R07952.
(8) (6Z,9Z,12Z,15Z,18Z)-3-Oxotetracosapentaenoyl-CoA => (4Z,7Z,10Z,13Z,16Z)-Docosapentaenoyl-CoA. (4Z,7Z,10Z,13Z,16Z)-Docosapentaenoyl-CoA + Acetyl-CoA <=> CoA + (6Z,9Z,12Z,15Z,18Z)-3-Oxotetracosapentaenoyl-CoA (R07953, EC 2.3.1.16). Catalysed by acetyl-CoA acyltransferase 1: 127800106.

Further reactions:
  trans-Hex-2-enoyl-CoA => Hexanoyl-CoA. trans-Hex-2-enoyl-CoA + NADPH + H+ <=> Hexanoyl-CoA + NADP+ (R06985, EC 1.3.1.38). Catalysed by mitochondrial enoyl-[acyl-carrier protein] reductase / trans-2-enoyl-CoA reductase: 127800151.
  trans-Oct-2-enoyl-CoA => Octanoyl-CoA. Octanoyl-CoA + NADP+ <=> trans-Oct-2-enoyl-CoA + NADPH + H+ (R03776, EC 1.3.1.38). Catalysed by mitochondrial enoyl-[acyl-carrier protein] reductase / trans-2-enoyl-CoA reductase: 127800151.
  trans-Dec-2-enoyl-CoA => Decanoyl-CoA. Decanoyl-CoA + NADP+ <=> trans-Dec-2-enoyl-CoA + NADPH + H+ (R04753, EC 1.3.1.38). Catalysed by mitochondrial enoyl-[acyl-carrier protein] reductase / trans-2-enoyl-CoA reductase: 127800151.
  2-trans-Dodecenoyl-CoA => Lauroyl-CoA. Lauroyl-CoA + NADP+ <=> 2-trans-Dodecenoyl-CoA + NADPH + H+ (R03856, EC 1.3.1.38). Catalysed by mitochondrial enoyl-[acyl-carrier protein] reductase / trans-2-enoyl-CoA reductase: 127800151.
  trans-Tetradec-2-enoyl-CoA => Tetradecanoyl-CoA. Tetradecanoyl-CoA + NADP+ <=> trans-Tetradec-2-enoyl-CoA + NADPH + H+ (R03989, EC 1.3.1.38). Catalysed by mitochondrial enoyl-[acyl-carrier protein] reductase / trans-2-enoyl-CoA reductase: 127800151.
  trans-Hexadec-2-enoyl-CoA => Palmitoyl-CoA. Palmitoyl-CoA + NADP+ <=> trans-Hexadec-2-enoyl-CoA + NADPH + H+ (R01278, EC 1.3.1.38). Catalysed by mitochondrial enoyl-[acyl-carrier protein] reductase / trans-2-enoyl-CoA reductase: 127800151.
  Acetyl-CoA => Malonyl-CoA. ATP + Acetyl-CoA + HCO3- <=> ADP + Orthophosphate + Malonyl-CoA (R00742, EC 6.4.1.2). Catalysed by acetyl-CoA carboxylase, biotin carboxylase subunit: 127790744; acetyl-CoA carboxylase carboxyl transferase subunit alpha: 127788644; acetyl-CoA carboxylase carboxyl transferase subunit beta: accD (28482476); acetyl-CoA carboxylase biotin carboxyl carrier protein: 127793173.
  Malonyl-CoA => Malonyl-[acyl-carrier protein]. Malonyl-CoA + Acyl-carrier protein <=> CoA + Malonyl-[acyl-carrier protein] (R01626, EC 2.3.1.39). Catalysed by [acyl-carrier-protein] S-malonyltransferase: 127790339.
  Hexadecanoic acid => Palmitoyl-CoA. ATP + Hexadecanoic acid + CoA <=> AMP + Palmitoyl-CoA + Diphosphate (R01280, EC 6.2.1.3). Catalysed by long-chain-fatty-acid---CoA ligase: 127813062.
  3-Oxostearoyl-[acp] => (3R)-3-Hydroxyoctadecanoyl-[acyl-carrier protein]. 3-Oxostearoyl-[acp] + NADPH + H+ <=> (3R)-3-Hydroxyoctadecanoyl-[acyl-carrier protein] + NADP+ (R07763, EC 1.1.1.100). Catalysed by 3-oxoacyl-[acyl-carrier protein] reductase: 127789745.
  3-Hydroxyoctadecanoyl-CoA => (2E)-Octadecenoyl-CoA. 3-Hydroxyoctadecanoyl-CoA <=> (2E)-Octadecenoyl-CoA + H2O (R07760, EC 4.2.1.134). Catalysed by very-long-chain (3R)-3-hydroxyacyl-CoA dehydratase: 127796281.
  (2E)-Octadecenoyl-CoA => Stearoyl-CoA. (2E)-Octadecenoyl-CoA + NADPH + H+ <=> Stearoyl-CoA + NADP+ (R07761, EC 1.3.1.93). Catalysed by very-long-chain enoyl-CoA reductase: 127810506.
  Malonate => Malonyl-CoA. ATP + Malonate + CoA <=> AMP + Diphosphate + Malonyl-CoA (R12300, EC 6.2.1.76, 6.2.1.-). Catalysed by malonyl-CoA/methylmalonyl-CoA synthetase: 127794980.

The pathway described above: Fatty acid metabolism - Diospyros lotus (date-plum)
KEGG pathway dlt01212
Class: Pathway map

Modules complete in this genome:
  beta-Oxidation, acyl-CoA synthesis (M00086)
  Fatty acid biosynthesis, elongation (M00083)
  beta-Oxidation (M00087)
